bin36.mdl (vicru93/Community-scale-metabolic-modelling-in-AD): Methane metabolism
Organism: an organism or community that the file does not name
3 reactions and 6 genes.
The model file names no subsystems; reactions are grouped by the subsystem or pathway that their identifiers have in BiGG, VMH, KEGG or MetaCyc, so a group may be only a fragment of its pathway.

1. ATP:D-fructose-6-phosphate 1-phosphotransferase, EC 2.7.1.11
   ATP + D-fructose-6-phosphate → ADP + H+ + D-fructose-1,6-bisphosphate  (cytosol)
   Genes: bin36_SPAdes_re-assembly_contigs.fa_assembly.RAST.CDS.1743 and bin36_SPAdes_re-assembly_contigs.fa_assembly.RAST.CDS.1743_mRNA
   Rhea 16112; KEGG R00756; MetaNetX MNXR138694

2. D-fructose-1,6-bisphosphate D-glyceraldehyde-3-phosphate-lyase (glycerone-phosphate-forming), EC 4.1.2.13
   D-fructose-1,6-bisphosphate ⇌ Glycerone-phosphate + Glyceraldehyde3-phosphate  (cytosol)
   Genes: bin36_SPAdes_re-assembly_contigs.fa_assembly.RAST.CDS.2034 and bin36_SPAdes_re-assembly_contigs.fa_assembly.RAST.CDS.2092_mRNA and bin36_SPAdes_re-assembly_contigs.fa_assembly.RAST.CDS.2034_mRNA and bin36_SPAdes_re-assembly_contigs.fa_assembly.RAST.CDS.2092
   Rhea 14732; KEGG R01068; MetaNetX MNXR99459

3. S-(hydroxymethyl)glutathione synthase, EC 4.4.1.22
   GSH + Formaldehyde ⇌ S-(Hydroxymethyl)glutathione  (cytosol)
   Rhea 22489, 22491; KEGG R06982; MetaNetX MNXR99239